Amino Sugar and Nucleotide Sugar Metabolism II (SMP0429440)

Organism: Methyloversatilis universalis FAM5
Category: Metabolite Pathway / Metabolic
Propagated by homology from SMP0000906

Description
The synthesis of amino sugars and nucleotide sugars starts with the phosphorylation of N-Acetylmuramic acid (MurNac) through its transport from the periplasmic space to the cytoplasm. Once in the cytoplasm, MurNac and water undergo a reversible reaction through a N-acetylmuramic acid 6-phosphate etherase, producing a D-lactic acid and N-Acetyl-D-Glucosamine 6-phosphate. This latter compound can also be introduced into the cytoplasm through a phosphorylating PTS permase in the inner membrane that allows for the transport of N-Acetyl-D-glucosamine from the periplasmic space. N-Acetyl-D-Glucosamine 6-phosphate can also be obtained from chitin dependent reactions. Chitin is hydrated through a bifunctional chitinase to produce chitobiose. This in turn gets hydrated by a beta-hexosaminidase to produce N-acetyl-D-glucosamine. The latter undergoes an atp dependent phosphorylation leading to the production of N-Acetyl-D-Glucosamine 6-phosphate. N-Acetyl-D-Glucosamine 6-phosphate is then be deacetylated in order to produce Glucosamine 6-phosphate through a N-acetylglucosamine-6-phosphate deacetylase. This compound can either be isomerized or deaminated into Beta-D-fructofuranose 6-phosphate through a glucosamine-fructose-6-phosphate aminotransferase and a glucosamine-6-phosphate deaminase respectively. Glucosamine 6-phosphate undergoes a reversible reaction to glucosamine 1 phosphate through a phosphoglucosamine mutase. This compound is then acetylated through a bifunctional protein glmU to produce a N-Acetyl glucosamine 1-phosphate. N-Acetyl glucosamine 1-phosphate enters the nucleotide sugar synthesis by reacting with UTP and hydrogen ion through a bifunctional protein glmU releasing pyrophosphate and a Uridine diphosphate-N-acetylglucosamine.This compound can either be isomerized into a UDP-N-acetyl-D-mannosamine or undergo a reaction with phosphoenolpyruvic acid through UDP-N-acetylglucosamine 1-carboxyvinyltransferase releasing a phosphate and a UDP-N-Acetyl-alpha-D-glucosamine-enolpyruvate. UDP-N-acetyl-D-mannosamine undergoes a NAD dependent dehydrogenation through a UDP-N-acetyl-D-mannosamine dehydrogenase, releasing NADH, a hydrogen ion and a UDP-N-Acetyl-alpha-D-mannosaminuronate, This compound is then used in the production of enterobacterial common antigens. UDP-N-Acetyl-alpha-D-glucosamine-enolpyruvate is reduced through a NADPH dependent UDP-N-acetylenolpyruvoylglucosamine reductase, releasing a NADP and a UDP-N-acetyl-alpha-D-muramate. This compound is involved in the D-glutamine and D-glutamate metabolism.